2,4,6-trichlorophenol degradation in an organism or community that the file does not name
Subsystem of MGYG000316505.gff (ParkinsonLab/ChickenGIT_modeling), a genome-scale metabolic model of an organism or community that the file does not name. It holds 3 reactions and 1 gene.

1. 3-oxoadipate:NAD+ oxidoreductase (rxn02141_c0), EC 1.3.1.32
   H+ + NADH + Maleylacetate => NAD + 3-Oxoadipate  (cytosol)
   Genes: MGYG000316505_7_53212_51797

2. 3-oxoadipate:NADP+ oxidoreductase (rxn02142_c0), EC 1.3.1.32
   H+ + NADPH + Maleylacetate => NADP + 3-Oxoadipate  (cytosol)
   Genes: MGYG000316505_7_53212_51797

3. maleylacetate reductase (rxn16086_c0), EC 1.3.1.32
   H+ + NADH + 5-Methylmaleylacetate => NAD + 2-Methyl-3-oxoadipate  (cytosol)
   Genes: MGYG000316505_7_53212_51797